Cardiolipin Biosynthesis CL(18:0/18:1(9Z)/20:4(5Z,8Z,11Z,14Z)/18:0) (SMP0078384, PW079400)

Organism: Bos taurus
Category: Metabolic

Description
Cardiolipin (CL) is an important component of the inner mitochondrial membrane where it constitutes about 20% of the total lipid composition. It is essential for the optimal function of numerous enzymes that are involved in mitochondrial energy metabolism. (Wikipedia) Cardiolipin biosynthesis occurs mainly in the mitochondria, but there also exists an alternative synthesis route for CDP-diacylglycerol that takes place in the endoplasmic reticulum. This second route may supplement this pathway. All membrane-localized enzymes are coloured dark green in the image. First, dihydroxyacetone phosphate (or glycerone phosphate) from glycolysis is used by the cytosolic enzyme glycerol-3-phosphate dehydrogenase [NAD(+)] to synthesize sn-glycerol 3-phosphate. Second, the mitochondrial outer membrane enzyme glycerol-3-phosphate acyltransferase esterifies an acyl-group to the sn-1 position of sn-glycerol 3-phosphate to form 1-acyl-sn-glycerol 3-phosphate (lysophosphatidic acid or LPA). Third, the enzyme 1-acyl-sn-glycerol-3-phosphate acyltransferase converts LPA into phosphatidic acid (PA or 1,2-diacyl-sn-glycerol 3-phosphate) by esterifying an acyl-group to the sn-2 position of the glycerol backbone. PA is then transferred to the inner mitochondrial membrane to continue cardiolipin synthesis. Fourth, magnesium-dependent phosphatidate cytidylyltransferase catalyzes the conversion of PA into CDP-diacylglycerol. Fifth, CDP-diacylglycerol--glycerol-3-phosphate 3-phosphatidyltransferase synthesizes phosphatidylglycerophosphate (PGP). Sixth, phosphatidylglycerophosphatase and protein-tyrosine phosphatase dephosphorylates PGP to form phosphatidylglycerol (PG). Last, cardiolipin synthase catalyzes the synthesis of cardiolipin by transferring a phosphatidyl group from a second CDP-diacylglycerol to PG. It requires a divalent metal cation cofactor.

Proteins
Glycerol-3-phosphate dehydrogenase [NAD(+)], cytoplasmic (GPD1, Q5EA88); Phosphatidate cytidylyltransferase 2 (CDS2, A0JNC1); Dihydroxyacetone phosphate acyltransferase (GNPAT, A4IF87); CDP-diacylglycerol--glycerol-3-phosphate 3-phosphatidyltransferase, mitochondrial (PGS1, Q2KJ28); CRLS1 protein (CRLS1, A5PJS7); Protein tyrosine phosphatase, mitochondrial 1 (PTPMT1, Q2NKZ7); 1-acyl-sn-glycerol-3-phosphate acyltransferase delta (AGPAT4, Q5E9R2)

Metabolites
CDP-DG(18:0/18:1(9Z)); CDP-DG(20:4(5Z,8Z,11Z,14Z)/18:0); CL(18:0/18:1(9Z)/20:4(5Z,8Z,11Z,14Z)/18:0); Coenzyme A; Cytidine monophosphate; Cytidine triphosphate; Dihydroxyacetone phosphate; Glycerol 3-phosphate; Hydrogen Ion; LPA(18:0/0:0); NAD; NADH; Oleoyl-CoA; PA(18:0/18:1(9Z)); PG(18:0/18:1(9Z)); PGP(18:0/18:1(9Z)); Phosphate; Pyrophosphate; Stearoyl-CoA; Water

Reactions
1. NADH + Dihydroxyacetone phosphate + Hydrogen Ion => NAD + Glycerol 3-phosphate; catalysed by Glycerol-3-phosphate dehydrogenase [NAD(+)], cytoplasmic (GPD1)
2. Stearoyl-CoA + Glycerol 3-phosphate => Coenzyme A + LPA(18:0/0:0); catalysed by Dihydroxyacetone phosphate acyltransferase (GNPAT)
3. LPA(18:0/0:0) + Oleoyl-CoA => Coenzyme A + PA(18:0/18:1(9Z)); catalysed by 1-acyl-sn-glycerol-3-phosphate acyltransferase delta (AGPAT4)
4. Transport: PA(18:0/18:1(9Z)) [Mitochondrial Outer Membrane] => PA(18:0/18:1(9Z)) [Mitochondrial Inner Membrane]
5. Cytidine triphosphate + PA(18:0/18:1(9Z)) => CDP-DG(18:0/18:1(9Z)) + Pyrophosphate; catalysed by Phosphatidate cytidylyltransferase 2 (CDS2); EC 2.7.7.41
6. CDP-DG(18:0/18:1(9Z)) + Glycerol 3-phosphate => Cytidine monophosphate + PGP(18:0/18:1(9Z)); catalysed by CDP-diacylglycerol--glycerol-3-phosphate 3-phosphatidyltransferase, mitochondrial (PGS1); EC 2.7.8.5
7. Water + PGP(18:0/18:1(9Z)) => PG(18:0/18:1(9Z)) + Phosphate; catalysed by Protein tyrosine phosphatase, mitochondrial 1 (PTPMT1)
8. PG(18:0/18:1(9Z)) + CDP-DG(20:4(5Z,8Z,11Z,14Z)/18:0) => Cytidine monophosphate + CL(18:0/18:1(9Z)/20:4(5Z,8Z,11Z,14Z)/18:0); catalysed by CRLS1 protein (CRLS1)

Linked pathways
Glycolysis via Dihydroxyacetone phosphate